Folate metabolism in Escherichia coli 2 4168
Subsystem of AGORA2 Escherichia coli 2 4168, a genome-scale metabolic model of Escherichia coli 2 4168, version 2.01. It holds 29 reactions and 32 genes.

- chorismate + L-glutamine -> 4-amino-4-deoxychorismate + L-glutamate in the cytosol. 4-amino-4-deoxychorismate synthase (EC 2.6.1.85), encoded by 869690.4.2369_21.peg or 869690.4.777_22.peg.
- 4-amino-4-deoxychorismate -> 4-Aminobenzoate + proton + Pyruvate in the cytosol. 4-aminobenzoate synthase (EC 4.1.3.38), encoded by 869690.4.4253.peg.
- 2-Amino-4-hydroxy-6-hydroxymethyl-7,8-dihydropteridine + 4-Aminobenzoate -> Dihydropteroate + Water in the cytosol. dihydropteroate synthase (EC 2.5.1.15), encoded by (WP_000764731.1 or EC24168_RS11605) or WP_000445231.1.
- ATP + Dihydropteroate + L-glutamate -> ADP + 7,8-Dihydrofolate + proton + hydrogenphosphate in the cytosol. dihydrofolate synthase (EC 6.3.2.12), encoded by 869690.4.1307_11_19.peg.
- 7,8-Dihydrofolate + Nicotinamide adenine dinucleotide phosphate <-> Folate + Nicotinamide adenine dinucleotide phosphate - reduced in the cytosol. dihydrofolate reductase (EC 1.5.1.3), encoded by EC24168_RS19240 or (WP_000624375.1 or EC24168_RS05660).
- 7,8-Dihydrofolate + proton + Nicotinamide adenine dinucleotide phosphate - reduced <-> Nicotinamide adenine dinucleotide phosphate + 5,6,7,8-Tetrahydrofolate in the cytosol. Dihydrofolate Reductase (EC 1.5.1.3), encoded by 869690.4.3431_12.peg.
- 5-formyltetrahydrofolate(2-) + L-glutamate <-> proton + N-Formyl-L-glutamate + 5,6,7,8-Tetrahydrofolate in the cytosol. 5-Formyltetrahydrofolate:L-glutamate N-formiminotransferase, encoded by WP_000004473.1 or EC24168_RS11090.
- ATP + L-glutamate + 5,6,7,8-Tetrahydrofolate -> ADP + proton + hydrogenphosphate + Tetrahydrofolyl-[Glu](2) in the cytosol. TetrahydrofolateL-glutamate gamma-ligase (ADP-forming) (EC 6.3.2.17), encoded by 869690.4.1307_11_19.peg.
- 5-Formiminotetrahydrofolate + L-glutamate <-> N-Formimidoyl-L-glutamate + proton + 5,6,7,8-Tetrahydrofolate in the cytosol. Glutamate formiminotransferase (EC 2.1.2.5) @ Glutamate formyltransferase, encoded by WP_000004473.1 or EC24168_RS11090.
- Glycine + Nicotinamide adenine dinucleotide + 5,6,7,8-Tetrahydrofolate -> Carbon dioxide + 5,10-Methylenetetrahydrofolate + Nicotinamide adenine dinucleotide - reduced + Ammonium in the cytosol. Glycine Cleavage System (EC 2.1.2.10), encoded by EC24168_RS14970 or WP_001028612.1.
- 5-Methyltetrahydrofolate + Nicotinamide adenine dinucleotide phosphate <-> 2 proton + 5,10-Methylenetetrahydrofolate + Nicotinamide adenine dinucleotide phosphate - reduced in the cytosol. methylenetetrahydrofolate reductase NADPH2 (EC 1.5.1.20), encoded by EC24168_RS19915 or WP_000007523.1.
- 5,10-Methylenetetrahydrofolate + Nicotinamide adenine dinucleotide phosphate <-> 5,10-Methenyltetrahydrofolate + Nicotinamide adenine dinucleotide phosphate - reduced in the cytosol. Methylenetetrahydrofolate Dehydrogenase (NADP) (EC 1.5.1.5), encoded by EC24168_RS20245 and EC24168_RS20245.
- 5-formyltetrahydrofolate(2-) + proton <-> Water + 5,10-Methenyltetrahydrofolate in the cytosol. aminomethyltransferase, encoded by WP_001028612.1 or EC24168_RS14970.
- Water + 5,10-Methenyltetrahydrofolate <-> 10-Formyltetrahydrofolate + proton in the cytosol. Methenyltetrahydrofolate Cyclohydrolase (EC 3.5.4.9), encoded by EC24168_RS20245 and EC24168_RS20245.
- 10-Formyltetrahydrofolate + ATP + 4 L-glutamate -> 10-formyltetrahydrofolate-[Glu](5) + ADP + 3 Water + proton + hydrogenphosphate in the cytosol. Folylpolyglutamate Synthetase (10Fthf) (EC 6.3.2.17), encoded by EC24168_RS15765 and EC24168_RS15765.
- 10-Formyltetrahydrofolate + Water -> Formate + proton + 5,6,7,8-Tetrahydrofolate in the cytosol. formyltetrahydrofolate deformylase (EC 3.5.1.10), encoded by EC24168_RS01200 or WP_000555857.1.
- N2-Formyl-N1-(5-phospho-D-ribosyl)glycinamide + 2 proton + 5,6,7,8-Tetrahydrofolate <-> N1-(5-Phospho-D-ribosyl)glycinamide + Water + 5,10-Methenyltetrahydrofolate in the cytosol. rxn03005, encoded by EC24168_RS14970 or WP_001028612.1.
- 2-Amino-4-hydroxy-6-hydroxymethyl-7,8-dihydropteridine diphosphate + 4-Aminobenzoate -> Dihydropteroate + Diphosphate in the cytosol. dihydropteroate synthase (EC 2.5.1.15), encoded by 869690.4.2191.peg.
- 7,8-dihydroneopterin 3-triphosphate(4-) + 3 Water -> Dihydroneopterin + 2 proton + 3 hydrogenphosphate in the cytosol. alkaline phosphatase (Dihydroneopterin) (EC 3.1.3.1), encoded by EC24168_RS20935 or WP_000814403.1.
- Dihydroneopterin -> 2-Amino-4-hydroxy-6-hydroxymethyl-7,8-dihydropteridine + glycolaldehyde in the cytosol. dihydroneopterin aldolase (EC 4.1.2.25), encoded by 869690.4.2068_7.peg.
- 2-Amino-4-hydroxy-6-hydroxymethyl-7,8-dihydropteridine + ATP -> 2-Amino-4-hydroxy-6-hydroxymethyl-7,8-dihydropteridine diphosphate + AMP + proton in the cytosol. 2-amino-4-hydroxy-6-hydroxymethyldihydropteridine diphosphokinase (EC 2.7.6.3), encoded by 869690.4.3523.peg.
- meso-2,6-Diaminoheptanedioate + Water + Nicotinamide adenine dinucleotide phosphate <-> proton + L-2-Amino-6-oxopimelate + Nicotinamide adenine dinucleotide phosphate - reduced + Ammonium in the cytosol. Meso-diaminopimelate D-dehydrogenase (EC 1.4.1.16), encoded by 869690.4.1819.peg.
- 7,8-dihydroneopterin 3-triphosphate(4-) + Water -> Dihydroneopterin monophosphate + proton + Diphosphate in the cytosol. Dihydroneopterin triphosphate pyrophosphatase (EC 3.6.1.-), no gene assigned.
- Dihydroneopterin monophosphate + Water -> Dihydroneopterin + hydrogenphosphate in the cytosol. Dihydroneopterin monophosphate dephosphorylase (EC 3.6.1.-), no gene assigned.
- 5-formyltetrahydrofolate(2-) + ATP -> ADP + 5,10-Methenyltetrahydrofolate + hydrogenphosphate in the cytosol. 5-Formethyltetrahydrofolate Cyclo-Ligase (EC 6.3.3.2), encoded by WP_000192748.1 or EC24168_RS12950.
- GTP + Water -> Formamidopyrimidine nucleoside triphosphate in the cytosol. GTP 7, 8-8, 9-Dihydrolase (EC 3.5.4.16), encoded by EC24168_RS16560 or (EC24168_RS09170 or WP_001065718.1).
- Formamidopyrimidine nucleoside triphosphate + Water -> 2,5-Diaminopyrimidine nucleoside triphosphate + Formate + proton in the cytosol. Formamidopyrimidine Nucleoside Triphosphate 7, 8-8, 9-Dihydrolase (EC 3.5.4.16), encoded by EC24168_RS16560 or (WP_001065718.1 or EC24168_RS09170).
- 2,5-Diaminopyrimidine nucleoside triphosphate -> 2,5-Diamino-6-(5-triphosphoryl-3,4-trihydroxy-2-oxopentyl)- amino-4-oxopyrimidine in the cytosol. GTP 7, 8-8, 9-Dihydrolase (EC 3.5.4.16), encoded by EC24168_RS16560 or (WP_001065718.1 or EC24168_RS09170).
- 7,8-dihydroneopterin 3-triphosphate(4-) + Water -> 2,5-Diamino-6-(5-triphosphoryl-3,4-trihydroxy-2-oxopentyl)- amino-4-oxopyrimidine in the cytosol. 2-Amino-4-Hydroxy-6- (Erythro-1, 2, 3-Trihydroxypropyl) Dihydropteridine Triphosphate 7, 8-8, 9-Dihydrolase (EC 3.5.4.16), encoded by EC24168_RS16560 or (WP_001065718.1 or EC24168_RS09170).